Model specific in Yarrowia lipolytica
Subsystem of v4.1.2 (Halion1/dFBA-Y.lipo), a genome-scale metabolic model of Yarrowia lipolytica. It holds 12 reactions.

- 0.388 L-alanine + 0.229 L-arginine + 0.259 L-asparagine + 0.259 L-aspartate + 0.047 L-cysteine + 0.316 L-glutamate + 0.316 L-glutamine + 0.283 L-glycine + 0.148 L-histidine + 0.21 L-isoleucine + 0.421 L-leucine + 0.334 L-lysine + 0.148 L-methionine + 0.229 L-phenylalanine + 0.225 L-proline + 0.269 L-serine + 0.292 L-threonine + 0.047 L-tryptophan + 0.148 L-tyrosine + 0.292 L-valine => protein in the cytoplasm. Amino acid composition, no gene assigned. Modeling reaction
- 0.0757 AMP + 86.7881 ATP + 0.4068 chitin + 0.0578 CMP + 0.0383 dAMP + 0.0377 dCMP + 0.0377 dGMP + 0.0383 dTMP + 0.093 GMP + 0.0032 trehalose + 0.0623 UMP + 0.4415 (1-3)-beta-D-glucan + 0.1104 mannan + protein + lipids => 86.7881 ADP + 86.7881 phosphate + biomass in the cytoplasm. Biomass production, no gene assigned. Modeling reaction
- ATP => ADP + phosphate in the cytoplasm. Non-growth associated maintenance (NGAM), no gene assigned. Modeling reaction
- 0.003 lauroyl-CoA + 0.002 myristoyl-CoA + 0.19 palmitoyl-CoA + 0.042 stearoyl-CoA + 0.515 oleoyl-CoA + 0.199 linoleoyl-CoA <=> 0.951 acyl-CoA in the endoplasmic reticulum membrane. Acyl-CoAs pool, no gene assigned. Modeling reaction
- 0.003 lauroyl-CoA + 0.002 myristoyl-CoA + 0.19 palmitoyl-CoA + 0.042 stearoyl-CoA + 0.515 oleoyl-CoA + 0.199 linoleoyl-CoA <=> 0.951 acyl-CoA in the lipid particle. Acyl-CoAs pool, no gene assigned. Modeling reaction
- 0.515 oleoyl-CoA + 0.199 linoleoyl-CoA + 0.003 lauroyl-CoA + 0.002 myristoyl-CoA + 0.19 palmitoyl-CoA + 0.042 stearoyl-CoA <=> 0.951 acyl-CoA in the mitochondrial membrane. Acyl-CoAs pool, no gene assigned. Modeling reaction
- 0.003 laurate + 0.002 myristate + 0.19 palmitate + 0.042 stearate + 0.515 oleate + 0.199 linoleate <=> 0.951 fatty acid in the endoplasmic reticulum membrane. Fatty acids pool, no gene assigned. Modeling reaction
- 0.515 oleate + 0.19 palmitate + 0.042 stearate + 0.003 laurate + 0.002 myristate + 0.199 linoleate <=> 0.951 fatty acid in the cell envelope. Fatty acids pool, no gene assigned. Modeling reaction
- 0.003 laurate + 0.002 myristate + 0.19 palmitate + 0.042 stearate + 0.515 oleate + 0.199 linoleate <=> 0.951 fatty acid in the lipid particle. Fatty acids pool, no gene assigned. Modeling reaction
- 21.176 ergosterol [cytoplasm] + 0.1 ergosteryl palmitoleate [lipid particle] + 0.305 ergosteryl oleate [lipid particle] + 1.967 phosphatidyl-L-serine [endoplasmic reticulum membrane] + 12.51 triglyceride [lipid particle] + 3.152 fatty acid [lipid particle] + 3.6 1-phosphatidyl-1D-myo-inositol [endoplasmic reticulum membrane] + 0.842 cardiolipin [mitochondrial membrane] + 3.399 phosphatidate [lipid particle] + 10.101 phosphatidylethanolamine [lipid particle] + 14.24 phosphatidylcholine [lipid particle] => 1000 lipids [cytoplasm]. Lipids pool, no gene assigned. Modeling reaction
- 0.003 laurate + 0.002 myristate + 0.19 palmitate + 0.042 stearate + 0.515 oleate + 0.199 linoleate <=> 0.951 fatty acid in the mitochondrion. Fatty acids pool, no gene assigned. Modeling reaction
- 0.19 palmitate + 0.042 stearate + 0.003 laurate + 0.002 myristate + 0.515 oleate + 0.199 linoleate <=> 0.951 fatty acid in the mitochondrial membrane. Fatty acids pool, no gene assigned. Modeling reaction